One subsystem of ViNE (diCenzo-GC/ViNE_Reconstruction), a genome-scale metabolic model of an organism or community that the file does not name: 8 reactions and 4 genes.

1. RXN-4201
   Leave_UDP-GLUCOSE + Leave_CPD-3402[C] -> Leave_PROTON[C] + Leave_UDP[C] + Leave_CPD-4122[C]  (C)
   Genes: Leave_MtrunA17Chr8g0377921

2. RXN-4204
   Leave_ATP[C] + Leave_WATER[C] + Leave_MALONYL-COA[C] + Leave_CPD-4122[C] -> Leave_PROTON[C] + Leave_AMP[C] + Leave_PPI[C] + Leave_CO-A[C] + Leave_CPD-4123[C]  (C)
   Genes: Leave_MtrunA17Chr7g0219331

3. RXN-4206
   Leave_WATER[C] + Leave_CPD-4123[C] -> Leave_PROTON[C] + Leave_MALONATE[C] + Leave_CPD-4122[C]  (C)

4. RXN-4207
   Leave_WATER[C] + Leave_CPD-4122[C] -> Leave_GLC[C] + Leave_CPD-3402[C]  (C)

5. RXN-4201
   Root_UDP-GLUCOSE + Root_CPD-3402[C] -> Root_PROTON[C] + Root_UDP[C] + Root_CPD-4122[C]  (C)
   Genes: Root_MtrunA17Chr8g0377921

6. RXN-4204
   Root_ATP[C] + Root_WATER[C] + Root_MALONYL-COA[C] + Root_CPD-4122[C] -> Root_PROTON[C] + Root_PPI[C] + Root_AMP[C] + Root_CO-A[C] + Root_CPD-4123[C]  (C)
   Genes: Root_MtrunA17Chr7g0219331

7. RXN-4206
   Root_WATER[C] + Root_CPD-4123[C] -> Root_PROTON[C] + Root_MALONATE[C] + Root_CPD-4122[C]  (C)

8. RXN-4207
   Root_WATER[C] + Root_CPD-4122[C] -> Root_GLC[C] + Root_CPD-3402[C]  (C)

Subsystem: medicarpin conjugates interconversion